Pyrimidine synthesis in Staphylococcus epidermidis 41tr
Subsystem of AGORA2 Staphylococcus epidermidis 41tr, a genome-scale metabolic model of Staphylococcus epidermidis 41tr, version 2.01. It holds 23 reactions and 13 genes.

1. Carbamoyl-Phosphate Synthase (Glutamine-Hydrolysing) (CBPS), EC 6.3.5.5
   2 ATP + L-glutamine + H2O + Bicarbonate => 2 ADP + Carbamoyl phosphate + L-glutamate + 2 H+ + phosphate  (cytosol)
   Genes: 1294271.3.73_4.peg or 1294271.3.74_1.peg
   Rhea 18636; KEGG R00575; MetaNetX MNXR96485

2. aspartate carbamoyltransferase (ASPCT), EC 2.1.3.2
   L-aspartate + Carbamoyl phosphate => N-Carbamoyl-L-aspartate + H+ + phosphate  (cytosol)
   Genes: 1294271.3.71_5.peg
   Rhea 20016; KEGG R01397; MetaNetX MNXR96080

3. Dihydroorotase (DHORTS), EC 3.5.2.3
   (S)-dihydroorotate + H2O <=> N-Carbamoyl-L-aspartate + H+  (cytosol)
   Genes: 1294271.3.72_6.peg
   Rhea 24299; KEGG R01993; MetaNetX MNXR97428

4. CTP Synthase (Glutamine) (CTPS2), EC 6.3.4.2
   ATP + L-glutamine + H2O + UTP => ADP + CTP + L-glutamate + 2 H+ + phosphate  (cytosol)
   Genes: 1294271.3.682_19.peg
   Rhea 26429; KEGG R00573; MetaNetX MNXR96945

5. dihydoorotic acid dehydrogenase (quinone8) (DHORD2), EC 1.3.5.2
   (S)-dihydroorotate + Ubiquinone-8 => Orotate + Ubiquinol-8  (cytosol)
   Genes: 1294271.3.2571_7.peg
   MetaNetX MNXR68704

6. Orotidine-5-phosphate pyrophosphate phosphoribosyltransferase (OROTPT), EC 2.4.2.10
   Orotate + 5-Phospho-alpha-D-ribose 1-diphosphate => Orotidine 5-phosphate + Diphosphate  (cytosol)
   Genes: 1294271.3.76_13.peg
   MetaNetX MNXR69599

7. Orotidine-5-Phosphate Decarboxylase (OMPDC), EC 4.1.1.23
   H+ + Orotidine 5-phosphate => CO2 + UMP  (cytosol)
   Genes: 1294271.3.75_14.peg
   Rhea 11599; KEGG R00965; MetaNetX MNXR102190

8. dihydroorotic acid (menaquinone-8) (DHORD5), EC 1.3.5.2
   (S)-dihydroorotate + Menaquinone 8 => Menaquinol 8 + Orotate  (cytosol)
   Genes: 1294271.3.2571_7.peg
   MetaNetX MNXR26702

9. Uridine Kinase (ATP:Uridine) (URIK1), EC 2.7.1.213, 2.7.1.48
   ATP + Uridine => ADP + H+ + UMP  (cytosol)
   Genes: H700_RS01745
   KEGG R00964; MetaNetX MNXR105162

10. cytidine kinase (dCTP:Cytidine) (URIK10), EC 2.7.1.48
   Cytidine + dCTP => CMP + dCDP + H+  (cytosol)
   Genes: H700_RS01745
   MetaNetX MNXR73903

11. cytidine kinase (dUTP:Cytidine) (URIK11), EC 2.7.1.48
   Cytidine + dUTP => CMP + dUDP + H+  (cytosol)
   Genes: H700_RS01745
   MetaNetX MNXR73904

12. cytidine kinase (dATP:Cytidine) (URIK12), EC 2.7.1.48
   Cytidine + dATP => CMP + dADP + H+  (cytosol)
   Genes: H700_RS01745
   MetaNetX MNXR59265

13. cytidine kinase (dGTP:Cytidine) (URIK13), EC 2.7.1.48
   Cytidine + dGTP => CMP + dGDP + H+  (cytosol)
   Genes: H700_RS01745
   MetaNetX MNXR73843

14. cytidine kinase (dTTP:Cytidine) (URIK14), EC 2.7.1.48
   Cytidine + dTTP => CMP + dTDP + H+  (cytosol)
   Genes: H700_RS01745
   MetaNetX MNXR73844

15. uridine kinase (GTP:Uridine) (URIK2), EC 2.7.1.48
   GTP + Uridine => GDP + H+ + UMP  (cytosol)
   Genes: H700_RS01745
   KEGG R00968; MetaNetX MNXR105163

16. uridine kinase (ITP:Uridine) (URIK3), EC 2.7.1.48
   ITP(3-) + Uridine => H+ + IDP(3-) + UMP  (cytosol)
   Genes: H700_RS01745
   KEGG R00970; MetaNetX MNXR105164

17. uridine kinase (UTP:Uridine) (URIK4), EC 2.7.1.48
   Uridine + UTP => H+ + UDP + UMP  (cytosol)
   Genes: H700_RS01745
   MetaNetX MNXR73712

18. uridine kinase (dCTP:Uridine) (URIK5), EC 2.7.1.48
   dCTP + Uridine => dCDP + H+ + UMP  (cytosol)
   Genes: H700_RS01745
   MetaNetX MNXR73895

19. uridine kinase (dUTP:Uridine) (URIK6), EC 2.7.1.48
   dUTP + Uridine => dUDP + H+ + UMP  (cytosol)
   Genes: H700_RS01745
   MetaNetX MNXR73896

20. uridine kinase (dATP:Uridine) (URIK7), EC 2.7.1.48
   dATP + Uridine => dADP + H+ + UMP  (cytosol)
   Genes: H700_RS01745
   MetaNetX MNXR59266

21. uridine kinase (dGTP:Uridine) (URIK8), EC 2.7.1.48
   dGTP + Uridine => dGDP + H+ + UMP  (cytosol)
   Genes: H700_RS01745
   MetaNetX MNXR73814

22. uridine kinase (dTTP:Uridine) (URIK9), EC 2.7.1.48
   dTTP + Uridine => dTDP + H+ + UMP  (cytosol)
   Genes: H700_RS01745
   MetaNetX MNXR73845

23. yUMP synthetase (YUMPS), EC 4.2.1.70
   alpha-D-Ribose 5-phosphate + uracil <=> H2O + Pseudouridine 5-phosphate  (cytosol)
   Genes: (H700_RS04730 and unknown gene) or (H700_RS03960 and unknown genes and H700_RS00325 and unknown gene and H700_RS01110)
   MetaNetX MNXR70083

Genes: 1294271.3.71_5.peg, 1294271.3.73_4.peg, 1294271.3.74_1.peg, 1294271.3.682_19.peg, 1294271.3.2571_7.peg, 1294271.3.72_6.peg, 1294271.3.75_14.peg, 1294271.3.76_13.peg, H700_RS01745, H700_RS04730, H700_RS03960, H700_RS00325, H700_RS01110